Butanoate metabolism in Acinetobacter baumannii NIPH 60
Subsystem of AGORA2 Acinetobacter baumannii NIPH 60, a genome-scale metabolic model of Acinetobacter baumannii NIPH 60, version 2.01. It holds 12 reactions and 22 genes.

1. Acetyl-CoA:acetoacetyl-CoA transferase, reversible, EC 2.8.3.8
   Acetoacetyl-CoA + Acetate <=> Acetoacetate + Acetyl-CoA  (cytosol)
   Genes: F961_RS13545 and unknown gene

2. acetoin dehydrogenase complex, EC 2.3.1.190
   (R)-Acetoin + CoA + NAD+ <=> Acetaldehyde + Acetyl-CoA + H+ + NADH  (cytosol)
   Genes: F961_RS13710 and F961_RS13700 and F961_RS13705 and F961_RS13695

3. Acetyl-CoA:butyrate-CoA transferase, reversible, EC 2.8.3.8
   Acetate + Butanoyl-CoA <=> Acetyl-CoA + Butyrate  (cytosol)
   Genes: F961_RS13545 and unknown gene

4. acyl-CoA dehydrogenase (hexanoyl-CoA), EC 1.3.8.1
   H+ + trans-Hex-2-enoyl-CoA + NADH <=> Hexanoyl-CoA (n-C6:0CoA) + NAD+  (cytosol)
   Genes: F961_RS12890 or F961_RS10405 or F961_RS10735 or F961_RS04875 or F961_RS06640

5. R R butanediol dehydrogenase, EC 1.1.1.4
   R R 2 3 Butanediol + NAD+ <=> (R)-Acetoin + H+ + NADH  (cytosol)
   Genes: F961_RS13685

6. Hydroxymethylglutaryl-CoA lyase, EC 4.1.3.4
   Hydroxymethylglutaryl-CoA => Acetoacetate + Acetyl-CoA  (cytosol)
   Genes: F961_RS15295

7. malate decarboxylating oxidoreductase (decarboxylating), EC 1.1.1.83
   D-Malate + NAD+ => CO2 + NADH + Pyruvate  (cytosol)
   Genes: F961_RS18140 and F961_RS18140

8. acetoacetyl-CoA reductase reversible
   Acetoacetyl-CoA + H+ + NADPH => (S)-3-hydroxybutanoyl-CoA(4-) + NADP+  (cytosol)
   Genes: F961_RS15360

9. (S)-3-Hydroxybutanoyl-coa[c] 3-epimerase, EC 5.1.2.3
   (S)-3-hydroxybutanoyl-CoA(4-) <=> (R)-3-hydroxybutanoyl-CoA(4-)  (cytosol)
   Genes: F961_RS05420 or F961_RS20930

10. (S,S)-Butane-2,3-diol:NAD+ oxidoreductase, EC 1.1.1.76
   (S,S)-2,3-Butanediol + NAD+ <=> (S)-Acetoin + H+ + NADH  (cytosol)
   Genes: F961_RS13685 or F961_RS13690

11. acyl-CoA dehydrogenase (butanoyl-CoA), EC 1.3.8.1
   crotonoyl-CoA(4-) + H+ + NADH <=> Butanoyl-CoA + NAD+  (cytosol)
   Genes: (F961_RS10405 or F961_RS12890 or F961_RS06640 or F961_RS04875 or F961_RS10735) or (F961_RS15400 or F961_RS11430 or F961_RS22335 or F961_RS15345)

12. acyl-CoA dehydrogenase (butanoyl-CoA)
   Butanoyl-CoA + FAD => crotonoyl-CoA(4-) + FADH2  (cytosol)
   Genes: F961_RS15275